L-threonine degradation III (to methylglyoxal) in an organism or community that the file does not name
Subsystem of ecoli_k12_genome (kshitijtandon/fisabio-gapseq-workshop), a genome-scale metabolic model of an organism or community that the file does not name. It holds 10 reactions and 3 genes.

- NAD + L-Threonine → H+ + NADH + L-2-Amino-acetoacetate in the cytosol. L-Threonine:NAD+ oxidoreductase (EC 1.1.1.103), encoded by NP_418073.1.
- H2O + O2 + Tyramine → H2O2 + NH3 + 4-Hydroxyphenylacetaldehyde in the cytosol. Tyramine:oxygen oxidoreductase(deaminating)(flavin-containing) (EC 1.4.3.21, 1.4.3.4, 1.4.3.9), encoded by NP_415904.3 or NP_416540.1.
- H2O + O2 + Aminoacetone → H2O2 + NH3 + 2-Oxopropanal in the cytosol. Aminoacetone:oxygen oxidoreductase(deaminating)(flavin-containing) (EC 1.4.3.21, 1.4.3.4, 1.4.3.9), encoded by NP_415904.3 or NP_416540.1.
- H2O + O2 + Phenethylamine → H2O2 + NH3 + alpha-Tolualdehyde in the cytosol. Phenethylamine:oxygen oxidoreductase (deaminating) (EC 1.4.3.21, 1.4.3.4, 1.4.3.9), encoded by NP_415904.3 or NP_416540.1.
- H2O + O2 + 1,3-Propanediamine → H2O2 + NH3 + 3-Aminopropanal in the cytosol. primary-amine oxidase (EC 1.4.3.21), encoded by NP_415904.3.
- O2 + N-Methylputrescine → H2O2 + NH3 + 1-Methylpyrrolinium in the cytosol. primary-amine oxidase (EC 1.4.3.21), encoded by NP_415904.3.
- H2O + O2 + Dopamine → H2O2 + NH3 + Protocatechuatealdehyde in the cytosol. 4-(2-Aminoethyl)-1,2-benzenediol:oxygen oxidoreductase(deaminating)(flavin-containing) (EC 1.4.3.21, 1.4.3.4, 1.4.3.9), encoded by NP_415904.3 or NP_416540.1.
- H2O + O2 + N-Methylputrescine → H2O2 + NH3 + 4-Methylaminobutanal in the cytosol. rxn03639 (EC 1.4.3.21), encoded by NP_415904.3.
- H2O + O2 + Methanamine → H2O2 + NH3 + Formaldehyde in the cytosol. methylamine:oxygen oxidoreductase (deaminating) (copper-containing) (EC 1.4.3.21), encoded by NP_415904.3.
- H2O + O2 + Cadaverine → H2O2 + NH3 + 5-Aminopentanal in the cytosol. primary-amine oxidase (EC 1.4.3.21), encoded by NP_415904.3.

Genes: NP_418073.1, NP_415904.3, NP_416540.1